Zea_mays_SEED_model (dengxiao01/model_contorl): Pyruvate metabolism
Organism: Zea mays
6 reactions and 11 genes.
The model file names no subsystems; reactions are grouped by the subsystem or pathway that their identifiers have in BiGG, VMH, KEGG or MetaCyc, so a group may be only a fragment of its pathway.

- NAD + L-Malate -> NADH + CO2 + Pyruvate in the mitochondria_0. S malate NAD plus oxidoreductase decarboxylating m0 (EC 1.1.1.38, 1.1.1.39), encoded by LOC100501486 [GRMZM2G085747_T05] or LOC100191942 [GRMZM2G406672_T01].
- NADP + L-Malate -> NADPH + CO2 + Pyruvate in the stroma_0. (S)-Malate:NADP+ oxidoreductase(oxaloacetate-decarboxylating) (EC 1.1.1.40), encoded by LOC100284598 [GRMZM5G886257_T01] or LOC100286036 [GRMZM2G159724_T03] or LOC103635691 [GRMZM2G404237_T01] or LOC542331 [GRMZM2G122479_T03] or LOC542209 [GRMZM2G118770_T01] or LOC542233 [GRMZM2G085019_T01].
- ATP + Phosphate + Pyruvate -> PPi + AMP + Phosphoenolpyruvate + 2 H+ in the stroma_0. ATP pyruvate phosphate phosphotransferase d0 (EC 2.7.9.1), encoded by LOC542759 [GRMZM2G306345_T05] or LOC103635678 [GRMZM2G097457_T01].
- H2O + Acetyl-CoA + Glyoxalate -> CoA + H+ + L-Malate in the cytosol_0. acetyl CoA glyoxylate C acetyltransferase thioester hydrolysing carboxymethyl forming (EC 2.3.3.9, 4.1.3.2), encoded by LOC542252 [GRMZM2G102183_T03].
- NADP + L-Malate -> NADPH + CO2 + Pyruvate in the cytosol_0. (S)-Malate:NADP+ oxidoreductase(oxaloacetate-decarboxylating) (EC 1.1.1.40), encoded by LOC100284598 [GRMZM5G886257_T01] or LOC100286036 [GRMZM2G159724_T03] or LOC103635691 [GRMZM2G404237_T01] or LOC542331 [GRMZM2G122479_T03] or LOC542209 [GRMZM2G118770_T01] or LOC542233 [GRMZM2G085019_T01].
- H2O + ATP + Pyruvate -> Phosphate + AMP + Phosphoenolpyruvate + 3 H+ in the cytosol_0. ATP:pyruvate,water phosphotransferase (EC 2.7.9.2), encoded by unknown gene.

Genes: LOC542759, LOC103635678, LOC100501486, LOC100191942, LOC100284598, LOC100286036, LOC103635691, LOC542331, LOC542209, LOC542233, LOC542252